One subsystem of 1348662.3 (emmamglass/PATHGENN), a genome-scale metabolic model of Corynebacterium argentoratense DSM 44202: 15 reactions and 8 genes.
The model file names no subsystems; reactions are grouped by the subsystem or pathway that their identifiers have in BiGG, VMH, KEGG or MetaCyc, so a group may be only a fragment of its pathway.
Identifiers like caz:CARG_08375 are KEGG genes, often of other species, which seem to stand in for this genome's matching genes.

reaction | equation | compartment | EC | gene rule | PMID
Acetyl-Coa C-Acyltransferase, Putative / 3-Ketoacyl-Coa Thiolase, Putative | Butyryl-CoA + Acetyl-CoA ⇌ 3-Oxohexanoyl-CoA + CoA | cytosol | 2.3.1.16, 2.3.1.9 | caz:CARG_08375 | -
3-Hydroxyacyl-Coa Dehydrogenase (C6:0) | NADH + H+ + 3-Oxohexanoyl-CoA ⇌ NAD + (S)-Hydroxyhexanoyl-CoA | cytosol | 1.1.1.211, 1.1.1.35 | cbw:RR42_s3042 | -
Enoyl-Coa Hydratase (C6:0) | (S)-Hydroxyhexanoyl-CoA ⇌ (2E)-Hexenoyl-CoA + H2O | cytosol | 4.2.1.-, 4.2.1.17, 4.2.1.74 | caz:CARG_02380 or caz:CARG_08380 or dex:HWD60_13890 or caz:CARG_03020 | -
Palmitoyl-Coa Deacylase | H2O + Palmitoyl-CoA → CoA + H+ + Palmitate | cytosol | 3.1.2.2, 3.1.2.22 | led:BBK82_20585 or caz:CARG_07015 | -
(3S)-3-Hydroxyacyl-CoA hydro-lyase | (S)-3-Hydroxyacyl-CoA ⇌ trans-2-Enoyl-CoA + H2O | cytosol | 4.2.1.-, 4.2.1.134, 4.2.1.17 | dex:HWD60_13890 | -
3-Hydroxyacyl-Coa Dehydrogenase (C16:0) | 3-Oxopalmitoyl-CoA + NADH + H+ ⇌ NAD + (S)-3-Hydroxyhexadecanoyl-CoA | cytosol | 1.1.1.211, 1.1.1.35 | cbw:RR42_s3042 | -
Enoyl-Coa Hydratase (C16:0) | (S)-3-Hydroxyhexadecanoyl-CoA ⇌ (2E)-Hexadecenoyl-CoA + H2O | cytosol | 4.2.1.17, 4.2.1.74 | caz:CARG_02380 or caz:CARG_08380 or dex:HWD60_13890 or caz:CARG_03020 | -
3-Hydroxyacyl-Coa Dehydrogenase (C8:0) | 3-Oxooctanoyl-CoA + NADH + H+ ⇌ NAD + (S)-Hydroxyoctanoyl-CoA | cytosol | 1.1.1.211, 1.1.1.35 | cbw:RR42_s3042 | -
Enoyl-Coa Hydratase (C8:0) | (S)-Hydroxyoctanoyl-CoA ⇌ (2E)-Octenoyl-CoA + H2O | cytosol | 4.2.1.17, 4.2.1.74 | caz:CARG_02380 or caz:CARG_08380 or dex:HWD60_13890 or caz:CARG_03020 | -
3-Hydroxyacyl-Coa Dehydrogenase (C10:0) | 3-Oxodecanoyl-CoA + NADH + H+ ⇌ NAD + (S)-Hydroxydecanoyl-CoA | cytosol | 1.1.1.211, 1.1.1.35 | cbw:RR42_s3042 | -
Enoyl-Coa Hydratase (C10:0) | (S)-Hydroxydecanoyl-CoA ⇌ (2E)-Decenoyl-CoA + H2O | cytosol | 4.2.1.17, 4.2.1.74 | caz:CARG_02380 or caz:CARG_08380 or dex:HWD60_13890 or caz:CARG_03020 | -
3-Hydroxyacyl-Coa Dehydrogenase (C12:0) | 3-Oxododecanoyl-CoA + NADH + H+ ⇌ NAD + (S)-3-Hydroxydodecanoyl-CoA | cytosol | 1.1.1.211, 1.1.1.35 | cbw:RR42_s3042 | -
Enoyl-Coa Hydratase (C12:0) | (S)-3-Hydroxydodecanoyl-CoA ⇌ (2E)-Dodecenoyl-CoA + H2O | cytosol | 4.2.1.17, 4.2.1.74 | caz:CARG_02380 or caz:CARG_08380 or dex:HWD60_13890 or caz:CARG_03020 | -
3-Hydroxyacyl-Coa Dehydrogenase (C14:0) | 3-Oxotetradecanoyl-CoA + NADH + H+ ⇌ NAD + (S)-3-Hydroxytetradecanoyl-CoA | cytosol | 1.1.1.211, 1.1.1.35 | cbw:RR42_s3042 | -
Enoyl-Coa Hydratase (C14:0) | (S)-3-Hydroxytetradecanoyl-CoA ⇌ (2E)-Tetradecenoyl-CoA + H2O | cytosol | 4.2.1.17, 4.2.1.74 | caz:CARG_02380 or caz:CARG_08380 or dex:HWD60_13890 or caz:CARG_03020 | -

Genes: caz:CARG_02380, caz:CARG_08380, dex:HWD60_13890, caz:CARG_03020, caz:CARG_08375, led:BBK82_20585, caz:CARG_07015, cbw:RR42_s3042

Subsystem: Fatty acid elongation